# Cardiolipin Biosynthesis CL(14:0/18:4(6Z,9Z,12Z,15Z)/22:5(7Z,10Z,13Z,16Z,19Z)/22:5(7Z,10Z,13Z,16Z,19Z)) (SMP0201463, PW203156)

Organism: Homo sapiens
Category: Metabolic

## Summary
Cardiolipin (CL) is an important component of the inner mitochondrial membrane where it constitutes about 20% of the total lipid composition. It is essential for the optimal function of numerous enzymes that are involved in mitochondrial energy metabolism (Wikipedia). Cardiolipin biosynthesis occurs mainly in the mitochondria, but there also exists an alternative synthesis route for CDP-diacylglycerol that takes place in the endoplasmic reticulum. This second route may supplement this pathway. All membrane-localized enzymes are coloured dark green in the image. First, dihydroxyacetone phosphate (or glycerone phosphate) from glycolysis is used by the cytosolic enzyme glycerol-3-phosphate dehydrogenase [NAD(+)] to synthesize sn-glycerol 3-phosphate. Second, the mitochondrial outer membrane enzyme glycerol-3-phosphate acyltransferase esterifies an acyl-group to the sn-1 position of sn-glycerol 3-phosphate to form 1-acyl-sn-glycerol 3-phosphate (lysophosphatidic acid or LPA). Third, the enzyme 1-acyl-sn-glycerol-3-phosphate acyltransferase converts LPA into phosphatidic acid (PA or 1,2-diacyl-sn-glycerol 3-phosphate) by esterifying an acyl-group to the sn-2 position of the glycerol backbone. PA is then transferred to the inner mitochondrial membrane to continue cardiolipin synthesis. Fourth, magnesium-dependent phosphatidate cytidylyltransferase catalyzes the conversion of PA into CDP-diacylglycerol. Fifth, CDP-diacylglycerol--glycerol-3-phosphate 3-phosphatidyltransferase synthesizes phosphatidylglycerophosphate (PGP). Sixth, phosphatidylglycerophosphatase and protein-tyrosine phosphatase dephosphorylates PGP to form phosphatidylglycerol (PG). Last, cardiolipin synthase catalyzes the synthesis of cardiolipin by transferring a phosphatidyl group from a second CDP-diacylglycerol to PG. It requires a divalent metal cation cofactor.

## Proteins
Glycerol-3-phosphate dehydrogenase [NAD(+)], cytoplasmic (GPD1, P21695); 1-Acyl-sn-glycerol-3-phosphate acyltransferase epsilon (AGPAT5, Q9NUQ2); Phosphatidate cytidylyltransferase 2 (CDS2, O95674); CDP-diacylglycerol--glycerol-3-phosphate 3-phosphatidyltransferase, mitochondrial (PGS1, Q32NB8); Phosphatidylglycerophosphatase and protein-tyrosine phosphatase 1 (PTPMT1, Q8WUK0); Cardiolipin synthase (CRLS1, Q9UJA2); Glycerol-3-phosphate acyltransferase

## Genes in the diagram
GPAM

## Metabolites
CDP-DG(22:5(7Z,10Z,13Z,16Z,19Z)/22:5(7Z,10Z,13Z,16Z,19Z)); Coenzyme A; Cytidine monophosphate; Cytidine triphosphate; Dihydroxyacetone phosphate; Glycerol 3-phosphate; Hydrogen Ion; LysoPA(14:0/0:0); NAD; NADH; PA(14:0/18:4(6Z,9Z,12Z,15Z)); PG(16:0/16:0); Phosphate; Pyrophosphate; Stearidonoyl-CoA; Tetradecanoyl-CoA ; Water

## Reactions among these elements
1. Dihydroxyacetone phosphate + NADH => Glycerol 3-phosphate + NAD; catalysed by Glycerol-3-phosphate dehydrogenase [NAD(+)], cytoplasmic (GPD1)
2. Tetradecanoyl-CoA  + Glycerol 3-phosphate => Coenzyme A + LysoPA(14:0/0:0); catalysed by Glycerol-3-phosphate acyltransferase (GPAM), glycerol-3-phosphate acyltransferase
3. LysoPA(14:0/0:0) + Stearidonoyl-CoA => Coenzyme A + PA(14:0/18:4(6Z,9Z,12Z,15Z)); catalysed by 1-Acyl-sn-glycerol-3-phosphate acyltransferase epsilon

## References
PMID 16678169, PMID 21173190, PMID 22409430, PMID 18238778, PMID 24549054, PMID 7772607, PMID 14702039, PMID 17974005